Pathway: Thiamine metabolism - Burkholderia sp. FERM BP-3421
KEGG pathway burf00730
Organism: Burkholderia sp. FERM BP-3421 (Prokaryotes > Bacteria > Betaproteobacteria > Burkholderia)
The steps and any description are KEGG's general ones. This genome's genes are matched to them by orthology.
Only part of this genome's gene assignments is listed here.
Class: Metabolism > Metabolism of cofactors and vitamins

## Thiamine biosynthesis, archaea, AIR (+ NAD+) => TMP/TPP (module M00896, partly present)
1. Glycine + NAD+ => ADP-5-ethyl-4-methylthiazole-2-carboxylate. Reaction R12026.
2. ADP-5-ethyl-4-methylthiazole-2-carboxylate => 2-(2-Carboxy-4-methylthiazol-5-yl)ethyl phosphate. Reaction R10711.
3. New starting compound: Aminoimidazole ribotide => 4-Amino-2-methyl-5-(phosphooxymethyl)pyrimidine. Aminoimidazole ribotide + S-Adenosyl-L-methionine <=> 4-Amino-2-methyl-5-(phosphooxymethyl)pyrimidine + 5'-Deoxyadenosine + L-Methionine + Formate + CO (R03472, EC 4.1.99.17). Catalysed by phosphomethylpyrimidine synthase: thiC (Bsp3421_003669).
4. 4-Amino-2-methyl-5-(phosphooxymethyl)pyrimidine => 4-Amino-5-hydroxymethyl-2-methylpyrimidine diphosphate. Reaction R04509.
5. 4-Amino-5-hydroxymethyl-2-methylpyrimidine diphosphate + 2-(2-Carboxy-4-methylthiazol-5-yl)ethyl phosphate => Thiamin monophosphate. 4-Amino-5-hydroxymethyl-2-methylpyrimidine diphosphate + 2-(2-Carboxy-4-methylthiazol-5-yl)ethyl phosphate <=> Thiamin monophosphate + Diphosphate + CO2 (R10712, EC 2.5.1.3). Catalysed by thiamine-phosphate pyrophosphorylase: thiE (Bsp3421_006311).
6. Thiamin monophosphate => Thiamin diphosphate. ATP + Thiamin monophosphate <=> ADP + Thiamin diphosphate (R00617, EC 2.7.4.16). Catalysed by thiamine-monophosphate kinase: thiL (Bsp3421_006532).

## Further reactions
Thiamin monophosphate => Thiamine. Thiamin monophosphate + H2O <=> Thiamine + Orthophosphate (R02135, EC 3.1.3.1, 3.1.3.100). Catalysed by alkaline phosphatase: Bsp3421_005702; ribosome biogenesis GTPase / thiamine phosphate phosphatase: rsgA (Bsp3421_003483).
4-Amino-5-hydroxymethyl-2-methylpyrimidine diphosphate + 4-Methyl-5-(2-phosphooxyethyl)thiazole => Thiamin monophosphate. 4-Amino-5-hydroxymethyl-2-methylpyrimidine diphosphate + 4-Methyl-5-(2-phosphooxyethyl)thiazole <=> Diphosphate + Thiamin monophosphate (R03223, EC 2.5.1.3). Catalysed by thiamine-phosphate pyrophosphorylase: thiE.
Thiamin diphosphate => Thiamin monophosphate. Thiamin diphosphate + H2O <=> Thiamin monophosphate + Orthophosphate (R00615, EC 3.6.1.-). Catalysed by ribosome biogenesis GTPase / thiamine phosphate phosphatase: rsgA.
Thiamin diphosphate => Thiamin triphosphate. Thiamin diphosphate + ADP <=> Thiamin triphosphate + AMP (R11319, EC 2.7.4.3). Catalysed by adenylate kinase: adk (Bsp3421_005248).
Thiamine => 5-(2-Hydroxyethyl)-4-methylthiazole. Thiamine + Pyridine <=> Heteropyrithiamine + 5-(2-Hydroxyethyl)-4-methylthiazole (R02863, EC 2.5.1.2). Catalysed by thiamine pyridinylase: bcmE (Bsp3421_000519).
D-Glyceraldehyde 3-phosphate + Pyruvate => 1-Deoxy-D-xylulose 5-phosphate. Pyruvate + D-Glyceraldehyde 3-phosphate <=> 1-Deoxy-D-xylulose 5-phosphate + CO2 (R05636, EC 2.2.1.7). Catalysed by 1-deoxy-D-xylulose-5-phosphate synthase: dxs (Bsp3421_002868).
